Pathway: Biosynthesis of secondary metabolites - Nostoc punctiforme (part 3 of 3)
KEGG pathway npu01110
Organism: Nostoc punctiforme (Prokaryotes > Bacteria > Cyanobacteriota > Nostoc)
Genes are placed on KEGG's reference pathway by orthology. The organism may not use every step.

Further reactions
  L-Proline <=> (S)-1-Pyrroline-5-carboxylate. L-Proline + Quinone <=> (S)-1-Pyrroline-5-carboxylate + Hydroquinone (R01253, EC 1.5.5.2). Catalysed by RHH-type transcriptional regulator, proline utilization regulon repressor / proline dehydrogenase / delta 1-pyrroline-5-carboxylate dehydrogenase: Npun_F5297.
  ATP + Glycerol <=> ADP + sn-Glycerol 3-phosphate (R00847, EC 2.7.1.30). Catalysed by glycerol kinase: Npun_R1564.
  Links 1-Acylglycerol and Glycerol. 1-Acylglycerol + H2O <=> Glycerol + Fatty acid (R01351, EC 3.1.1.23). Catalysed by acylglycerol lipase: Npun_R4309.
  Links D-Glyceraldehyde and D-Glycerate. D-Glyceraldehyde + NAD+ + H2O <=> D-Glycerate + NADH + H+ (R01752, EC 1.2.1.3). Catalysed by aldehyde dehydrogenase (NAD+): Npun_F0840.
  Links Triacylglycerol and 1,2-Diacyl-sn-glycerol. Triacylglycerol + H2O <=> 1,2-Diacyl-sn-glycerol + Fatty acid (R02250, EC 3.1.1.3). Catalysed by triacylglycerol lipase: Npun_R0869.
  Phosphatidate <=> CDP-diacylglycerol. CTP + Phosphatidate <=> Diphosphate + CDP-diacylglycerol (R01799, EC 2.7.7.41). Catalysed by phosphatidate cytidylyltransferase: Npun_R5818.
  Phosphatidate <=> 1-Acyl-sn-glycerol 3-phosphate. Phosphatidate + CoA <=> 1-Acyl-sn-glycerol 3-phosphate + Acyl-CoA (R02241, EC 2.3.1.51). Catalysed by 1-acyl-sn-glycerol-3-phosphate acyltransferase: Npun_F0101.
  1,2-Diacyl-sn-glycerol <=> Phosphatidate. ATP + 1,2-Diacyl-sn-glycerol <=> ADP + Phosphatidate (R02240, EC 2.7.1.107). Catalysed by diacylglycerol kinase (ATP): Npun_F1346.
  Links Triacylglycerol and 1,2-Diacyl-sn-glycerol. Triacylglycerol + CoA <=> 1,2-Diacyl-sn-glycerol + Acyl-CoA (R02251, EC 2.3.1.20). Catalysed by diacylglycerol/phytol O-acyltransferase: Npun_F6258.
  ADP <=> ATP. ATP + NDP <=> ADP + Nucleoside triphosphate (R00331, EC 2.7.4.6). Catalysed by nucleoside-diphosphate kinase: Npun_R6278.
  L-Glutamate 5-semialdehyde <=> L-Glutamyl 5-phosphate. L-Glutamate 5-semialdehyde + Orthophosphate + NADP+ <=> L-Glutamyl 5-phosphate + NADPH + H+ (R03313, EC 1.2.1.41). Catalysed by glutamate-5-semialdehyde dehydrogenase: Npun_R0281, Npun_R6463.
  N-Acetyl-L-glutamate 5-semialdehyde <=> N-Acetyl-L-glutamate 5-phosphate. N-Acetyl-L-glutamate 5-semialdehyde + Orthophosphate + NADP+ <=> N-Acetyl-L-glutamate 5-phosphate + NADPH + H+ (R03443, EC 1.2.1.38). Catalysed by N-acetyl-gamma-glutamyl-phosphate reductase: Npun_F3507, Npun_R1561.
  N-Methylputrescine <=> 1-Methylpyrrolinium. N-Methylputrescine + Oxygen + H+ <=> 1-Methylpyrrolinium + Hydrogen peroxide + Ammonia (R04027, EC 1.4.3.21). Catalysed by primary-amine oxidase: Npun_R4934.
  L-Ornithine <=> L-Proline. L-Ornithine <=> L-Proline + Ammonia (R00671, EC 4.3.1.12). Catalysed by arginine dihydrolase / ornithine cyclodeaminase: Npun_F2429.
  sn-Glycerol 3-phosphate <=> Glycerone phosphate. sn-Glycerol 3-phosphate + NAD+ <=> Glycerone phosphate + NADH + H+ (R00842, EC 1.1.1.94). Catalysed by glycerol-3-phosphate dehydrogenase (NAD(P)+): Npun_F0995.
  sn-Glycerol 3-phosphate <=> Glycerone phosphate. sn-Glycerol 3-phosphate + NADP+ <=> Glycerone phosphate + NADPH + H+ (R00844, EC 1.1.1.94). Catalysed by glycerol-3-phosphate dehydrogenase (NAD(P)+): Npun_F0995.
  sn-Glycerol 3-phosphate <=> 1-Acyl-sn-glycerol 3-phosphate. Acyl phosphate + sn-Glycerol 3-phosphate <=> 1-Acyl-sn-glycerol 3-phosphate + Orthophosphate (R12241, EC 2.3.1.275). Catalysed by acyl phosphate:glycerol-3-phosphate acyltransferase: Npun_R4266.
  D-Ribulose 5-phosphate <=> D-Xylulose 5-phosphate (R01529, EC 5.1.3.1). Catalysed by ribulose-phosphate 3-epimerase: Npun_F1541.
  2-Polyprenyl-6-methoxyphenol <=> 2-Polyprenyl-6-methoxy-1,4-benzoquinone. 2-Polyprenyl-6-methoxyphenol + Oxygen <=> 2-Polyprenyl-6-methoxy-1,4-benzoquinone + H2O (R08773, EC 1.14.13.-). Catalysed by 2-octaprenyl-6-methoxyphenol hydroxylase: Npun_R5650.
  D-Fructose 6-phosphate <=> D-Fructose 1,6-bisphosphate. ATP + D-Fructose 6-phosphate <=> ADP + D-Fructose 1,6-bisphosphate (R00756, EC 2.7.1.11). Catalysed by ATP-dependent phosphofructokinase / diphosphate-dependent phosphofructokinase: Npun_R0482.
  D-Fructose 1,6-bisphosphate <=> Glycerone phosphate + D-Glyceraldehyde 3-phosphate (R01068, EC 4.1.2.13). Catalysed by fructose-bisphosphate aldolase, class II: Npun_F5584; fructose-bisphosphate aldolase, class I: Npun_R0192.
  D-Glyceraldehyde 3-phosphate <=> Glycerone phosphate (R01015, EC 5.3.1.1). Catalysed by triosephosphate isomerase (TIM): Npun_R4322.
  D-Glyceraldehyde 3-phosphate <=> 3-Phospho-D-glyceroyl phosphate. D-Glyceraldehyde 3-phosphate + Orthophosphate + NAD+ <=> 3-Phospho-D-glyceroyl phosphate + NADH + H+ (R01061, EC 1.2.1.12, 1.2.1.59). Catalysed by glyceraldehyde 3-phosphate dehydrogenase (phosphorylating): Npun_R0031; glyceraldehyde-3-phosphate dehydrogenase (NAD(P)+) (phosphorylating): Npun_R0444.
  D-Glyceraldehyde 3-phosphate <=> 3-Phospho-D-glyceroyl phosphate. D-Glyceraldehyde 3-phosphate + Orthophosphate + NADP+ <=> 3-Phospho-D-glyceroyl phosphate + NADPH + H+ (R01063, EC 1.2.1.59). Catalysed by glyceraldehyde-3-phosphate dehydrogenase (NAD(P)+) (phosphorylating): Npun_R0444.
  D-Glyceraldehyde 3-phosphate + D-Fructose 6-phosphate <=> D-Erythrose 4-phosphate + D-Xylulose 5-phosphate. D-Fructose 6-phosphate + D-Glyceraldehyde 3-phosphate <=> D-Erythrose 4-phosphate + D-Xylulose 5-phosphate (R01067, EC 2.2.1.1). Catalysed by transketolase: Npun_R4557.
  D-Glyceraldehyde 3-phosphate + Sedoheptulose 7-phosphate <=> D-Xylulose 5-phosphate + D-Ribose 5-phosphate. Sedoheptulose 7-phosphate + D-Glyceraldehyde 3-phosphate <=> D-Ribose 5-phosphate + D-Xylulose 5-phosphate (R01641, EC 2.2.1.1). Catalysed by transketolase: Npun_R4557.
  D-Ribose 5-phosphate <=> 5-Phospho-alpha-D-ribose 1-diphosphate. ATP + D-Ribose 5-phosphate <=> AMP + 5-Phospho-alpha-D-ribose 1-diphosphate (R01049, EC 2.7.6.1). Catalysed by ribose-phosphate pyrophosphokinase: Npun_F2374.
  D-Ribose 5-phosphate <=> D-Ribulose 5-phosphate (R01056, EC 5.3.1.6). Catalysed by ribose 5-phosphate isomerase A: Npun_R1123; ribose 5-phosphate isomerase B: Npun_F4016.
  D-Glyceraldehyde 3-phosphate + Sedoheptulose 7-phosphate <=> D-Erythrose 4-phosphate + D-Fructose 6-phosphate. Sedoheptulose 7-phosphate + D-Glyceraldehyde 3-phosphate <=> D-Erythrose 4-phosphate + D-Fructose 6-phosphate (R08575, EC 2.2.1.2). Catalysed by transaldolase: Npun_F4024, Npun_F5864, Npun_R0029.
  D-Fructose 6-phosphate <=> D-Fructose 1,6-bisphosphate. D-Fructose 1,6-bisphosphate + H2O <=> D-Fructose 6-phosphate + Orthophosphate (R00762, EC 3.1.3.11). Catalysed by fructose-1,6-bisphosphatase I: Npun_F4023; fructose-1,6-bisphosphatase II / sedoheptulose-1,7-bisphosphatase: Npun_F3917.
  D-Fructose 6-phosphate <=> D-Fructose 1,6-bisphosphate. Diphosphate + D-Fructose 6-phosphate <=> Orthophosphate + D-Fructose 1,6-bisphosphate (R00764, EC 2.7.1.90). Catalysed by ATP-dependent phosphofructokinase / diphosphate-dependent phosphofructokinase: Npun_R0482.
  2-Oxoadipate <=> Glutaryl-CoA. 2-Oxoadipate + CoA + NAD+ <=> Glutaryl-CoA + CO2 + NADH + H+ (R01933, EC 1.2.1.-). Catalysed by dihydrolipoyl dehydrogenase: Npun_R4179; 2-oxoglutarate dehydrogenase E2 component (dihydrolipoamide succinyltransferase): Npun_F3162.
  Indole <=> L-Tryptophan. L-Serine + Indole <=> L-Tryptophan + H2O (R00674, EC 4.2.1.20). Catalysed by tryptophan synthase alpha chain: Npun_F6623, Npun_R1264; tryptophan synthase beta chain: Npun_R1262, Npun_R4173.
  L-Arginine <=> Agmatine. L-Arginine <=> Agmatine + CO2 (R00566, EC 4.1.1.19). Catalysed by arginine decarboxylase: Npun_F6279.
  Agmatine <=> Putrescine. Agmatine + H2O <=> Putrescine + Urea (R01157, EC 3.5.3.11). Catalysed by agmatinase: Npun_R6035.
  Prephenate <=> 3-(4-Hydroxyphenyl)pyruvate. Prephenate + NAD+ <=> 3-(4-Hydroxyphenyl)pyruvate + CO2 + NADH + H+ (R01728, EC 1.3.1.12). Catalysed by prephenate dehydrogenase: Npun_R1269.
  Isocitrate <=> Oxalosuccinate. Isocitrate + NADP+ <=> Oxalosuccinate + NADPH + H+ (R01899, EC 1.1.1.42). Catalysed by isocitrate dehydrogenase: Npun_R5474.
  Oxalosuccinate <=> 2-Oxoglutarate. Oxalosuccinate <=> 2-Oxoglutarate + CO2 (R00268, EC 1.1.1.42). Catalysed by isocitrate dehydrogenase: Npun_R5474.
  alpha-D-Glucose 6-phosphate <=> beta-D-Glucose 6-phosphate (R02739, EC 5.3.1.9). Catalysed by glucose-6-phosphate isomerase: Npun_F3925.
  beta-D-Glucose 6-phosphate <=> D-Glucono-1,5-lactone 6-phosphate. beta-D-Glucose 6-phosphate + NADP+ <=> D-Glucono-1,5-lactone 6-phosphate + NADPH + H+ (R02736, EC 1.1.1.363, 1.1.1.49). Catalysed by glucose-6-phosphate 1-dehydrogenase: Npun_F2978, Npun_F3304, Npun_F4025.
  D-Glucono-1,5-lactone 6-phosphate <=> 6-Phospho-D-gluconate. D-Glucono-1,5-lactone 6-phosphate + H2O <=> 6-Phospho-D-gluconate (R02035, EC 3.1.1.31). Catalysed by 6-phosphogluconolactonase: Npun_R2520.
  6-Phospho-D-gluconate <=> D-Ribulose 5-phosphate. 6-Phospho-D-gluconate + NADP+ <=> D-Ribulose 5-phosphate + CO2 + NADPH + H+ (R01528, EC 1.1.1.44). Catalysed by 6-phosphogluconate dehydrogenase: Npun_F2977, Npun_F3303, Npun_R6307.
  6-Phospho-D-gluconate <=> D-Ribulose 5-phosphate. 6-Phospho-D-gluconate + NAD+ <=> D-Ribulose 5-phosphate + CO2 + NADH + H+ (R10221, EC 1.1.1.343). Catalysed by 6-phosphogluconate dehydrogenase: Npun_F2977, Npun_F3303, Npun_R6307.
  beta-D-Glucose 6-phosphate <=> D-Glucono-1,5-lactone 6-phosphate. beta-D-Glucose 6-phosphate + NAD+ <=> D-Glucono-1,5-lactone 6-phosphate + NADH + H+ (R10907, EC 1.1.1.363). Catalysed by glucose-6-phosphate 1-dehydrogenase: Npun_F2978, Npun_F3304, Npun_F4025.
  alpha-D-Glucose 6-phosphate <=> beta-D-Fructose 6-phosphate (R02740, EC 5.3.1.9). Catalysed by glucose-6-phosphate isomerase: Npun_F3925.
  alpha-D-Glucose 6-phosphate <=> D-Fructose 6-phosphate (R13199, EC 5.3.1.9). Catalysed by glucose-6-phosphate isomerase: Npun_F3925.
  D-Glucose 6-phosphate <=> D-Glucose. ATP + D-Glucose <=> ADP + D-Glucose 6-phosphate (R00299, EC 2.7.1.2). Catalysed by glucokinase: Npun_R5075; glucokinase: Npun_R0329, Npun_R0668.
  D-Glucono-1,5-lactone <=> D-Gluconic acid. D-Glucono-1,5-lactone + H2O <=> D-Gluconic acid (R01519, EC 3.1.1.17). Catalysed by gluconolactonase: Npun_F1780, Npun_R3108, Npun_R6059.
  D-Gluconic acid <=> 6-Phospho-D-gluconate. ATP + D-Gluconic acid <=> ADP + 6-Phospho-D-gluconate (R01737, EC 2.7.1.12). Catalysed by gluconokinase: Npun_R5331.
  D-Glucose 6-phosphate <=> D-Fructose 6-phosphate (R00771, EC 5.3.1.9). Catalysed by glucose-6-phosphate isomerase: Npun_F3925.
  1D-myo-Inositol 3-phosphate <=> myo-Inositol. 1D-myo-Inositol 3-phosphate + H2O <=> myo-Inositol + Orthophosphate (R01187, EC 3.1.3.25). Catalysed by myo-inositol-1(or 4)-monophosphatase: Npun_F1159, Npun_F4521.
  Starch <=> D-Glucose 1-phosphate. Starch + Orthophosphate <=> Amylose + D-Glucose 1-phosphate (R02111, EC 2.4.1.1). Catalysed by glycogen phosphorylase: Npun_F5122; 4-alpha-glucanotransferase: Npun_F5814.
  Starch <=> Maltose + Dextrin. Starch <=> Dextrin + Maltose (R02112, EC 3.2.1.133). Catalysed by cyclomaltodextrinase / maltogenic alpha-amylase / neopullulanase: Npun_R6073.
  Maltodextrin <=> Maltose. Maltodextrin + H2O <=> Maltose (R11262, EC 3.2.1.133). Catalysed by cyclomaltodextrinase / maltogenic alpha-amylase / neopullulanase: Npun_R6073.
  alpha,alpha-Trehalose <=> D-Glucose. alpha,alpha-Trehalose + H2O <=> 2 D-Glucose (R00010, EC 3.2.1.28). Catalysed by alpha,alpha-trehalase: Npun_F5707.
  L-Homoserine <=> O-Succinyl-L-homoserine. Succinyl-CoA + L-Homoserine <=> CoA + O-Succinyl-L-homoserine (R01777, EC 2.3.1.46). Catalysed by homoserine O-acetyltransferase/O-succinyltransferase: Npun_R6426.
  Succinate <=> Succinyl-CoA. ATP + Succinate + CoA <=> ADP + Orthophosphate + Succinyl-CoA (R00405, EC 6.2.1.5). Catalysed by succinyl-CoA synthetase alpha subunit: Npun_F5184; succinyl-CoA synthetase beta subunit: Npun_F5183.
  Succinate <=> Fumarate. Quinone + Succinate <=> Hydroquinone + Fumarate (R02164, EC 1.3.5.1). Catalysed by succinate dehydrogenase flavoprotein subunit: Npun_R2767; succinate dehydrogenase iron-sulfur subunit: Npun_F5945; succinate dehydrogenase cytochrome b subunit: Npun_F4560.
  L-Threonine <=> Glycine. L-Threonine <=> Glycine + Acetaldehyde (R00751, EC 4.1.2.48). Catalysed by threonine aldolase: Npun_F1429.
  L-Threonine <=> 2-Oxobutanoate. L-Threonine <=> 2-Oxobutanoate + Ammonia (R00996, EC 4.3.1.19). Catalysed by threonine dehydratase: Npun_R0786.
  (2'S)-Deoxymyxol 2'-alpha-L-fucoside <=> (3R,2'S)-Myxol 2'-alpha-L-fucoside (R07556, EC 1.14.13.-). Catalysed by beta-carotene hydroxylase: Npun_R4276.
  (3R,2'S)-Myxol 2'-alpha-L-fucoside <=> (3S,2'S)-4-Ketomyxol 2'-alpha-L-fucoside. (3R,2'S)-Myxol 2'-alpha-L-fucoside + 2 Reduced acceptor + 2 Oxygen <=> (3S,2'S)-4-Ketomyxol 2'-alpha-L-fucoside + 2 Acceptor + 3 H2O (R07557, EC 1.14.99.64). Catalysed by beta-carotene/zeaxanthin 4-ketolase: Npun_F4798, Npun_F5919.
  Geranyl diphosphate <=> all-trans-Nonaprenyl diphosphate. Geranyl diphosphate + 7 Isopentenyl diphosphate <=> all-trans-Nonaprenyl diphosphate + 7 Diphosphate (R09250, EC 2.5.1.84). Catalysed by all-trans-nonaprenyl-diphosphate synthase: Npun_R1834.
  beta-Carotene <=> Echinenone (R12179). Catalysed by beta-carotene ketolase (CrtO type): Npun_F3745.
  Links Echinenone and 3'-Hydroxyechinenone. Echinenone + 2 Reduced ferredoxin + H+ + Oxygen <=> 3'-Hydroxyechinenone + 2 Oxidized ferredoxin + H2O (R07561, EC 1.14.13.-). Catalysed by beta-carotene hydroxylase: Npun_R4276.
  Links 3'-Hydroxyechinenone and Phoenicoxanthin. 3'-Hydroxyechinenone + 2 Reduced acceptor + 2 Oxygen <=> Phoenicoxanthin + 2 Acceptor + 3 H2O (R07566, EC 1.14.99.64). Catalysed by beta-carotene/zeaxanthin 4-ketolase: Npun_F4798, Npun_F5919.
  Adonixanthin <=> Astaxanthin. Adonixanthin + 2 Reduced acceptor + 2 Oxygen <=> Astaxanthin + 2 Acceptor + 3 H2O (R07573, EC 1.14.99.64). Catalysed by beta-carotene/zeaxanthin 4-ketolase: Npun_F4798, Npun_F5919.
  3-Hydroxyechinenone <=> Phoenicoxanthin. 3-Hydroxyechinenone + 2 Reduced acceptor + 2 Oxygen <=> Phoenicoxanthin + 2 Acceptor + 3 H2O (R07567, EC 1.14.99.63). Catalysed by beta-carotene/zeaxanthin 4-ketolase: Npun_F4798, Npun_F5919.
  Echinenone <=> Canthaxanthin (R12180). Catalysed by beta-carotene ketolase (CrtO type): Npun_F3745.
  Zeaxanthin <=> Adonixanthin. Zeaxanthin + 2 Reduced acceptor + 2 Oxygen <=> Adonixanthin + 2 Acceptor + 3 H2O (R07571, EC 1.14.99.64). Catalysed by beta-carotene/zeaxanthin 4-ketolase: Npun_F4798, Npun_F5919.
  Links beta-Cryptoxanthin and 3'-Hydroxyechinenone. beta-Cryptoxanthin + 2 Reduced acceptor + 2 Oxygen <=> 3'-Hydroxyechinenone + 2 Acceptor + 3 H2O (R07564, EC 1.14.99.63). Catalysed by beta-carotene/zeaxanthin 4-ketolase: Npun_F4798, Npun_F5919.
  beta-Cryptoxanthin <=> 3-Hydroxyechinenone. beta-Cryptoxanthin + 2 Reduced acceptor + 2 Oxygen <=> 3-Hydroxyechinenone + 2 Acceptor + 3 H2O (R07565, EC 1.14.99.64). Catalysed by beta-carotene/zeaxanthin 4-ketolase: Npun_F4798, Npun_F5919.
  Penicillin <=> 6-Aminopenicillanate. Penicillin + H2O <=> Carboxylate + 6-Aminopenicillanate (R02170, EC 3.5.1.11). Catalysed by penicillin G amidase: Npun_R0954.
  Penicillin <=> Penicilloic acid. Penicillin + H2O <=> Penicilloic acid (R06363, EC 3.5.2.6). Catalysed by beta-lactamase class A: Npun_F2299, Npun_F2516, Npun_R4556.
  Fe-coproporphyrin III <=> Coproporphyrin III. Fe-coproporphyrin III + 2 H+ <=> Coproporphyrin III + Fe2+ (R11329, EC 4.99.1.9). Catalysed by protoporphyrin/coproporphyrin ferrochelatase: Npun_F1738, Npun_F2510.
  Aminofructose 6-phosphate <=> Iminoerythrose 4-phosphate. Aminofructose 6-phosphate + D-Ribose 5-phosphate <=> Iminoerythrose 4-phosphate + Sedoheptulose 7-phosphate (R06590, EC 2.2.1.1). Catalysed by transketolase: Npun_R4557.
  Cadaverine <=> 5-Aminopentanal. Cadaverine + H2O + Oxygen <=> 5-Aminopentanal + Ammonia + Hydrogen peroxide (R06740, EC 1.4.3.21). Catalysed by primary-amine oxidase: Npun_R4934.
  AMP <=> ADP. ATP + AMP <=> 2 ADP (R00127, EC 2.7.4.3). Catalysed by adenylate kinase: Npun_R2522, Npun_R4371.
  IMP <=> 1-(5'-Phosphoribosyl)-5-formamido-4-imidazolecarboxamide. IMP + H2O <=> 1-(5'-Phosphoribosyl)-5-formamido-4-imidazolecarboxamide (R01127, EC 3.5.4.10). Catalysed by phosphoribosylaminoimidazolecarboxamide formyltransferase / IMP cyclohydrolase: Npun_R6316.
  IMP <=> Xanthosine 5'-phosphate. IMP + NAD+ + H2O <=> Xanthosine 5'-phosphate + NADH + H+ (R01130, EC 1.1.1.205). Catalysed by IMP dehydrogenase: Npun_R5588.
  Xanthosine 5'-phosphate <=> Xanthosine. Xanthosine 5'-phosphate + H2O <=> Xanthosine + Orthophosphate (R02719, EC 3.1.3.5). Catalysed by 5'/3'-nucleotidase: Npun_F0941, Npun_R1763.
  L-Asparagine <=> L-Aspartate. L-Asparagine + H2O <=> L-Aspartate + Ammonia (R00485, EC 3.5.1.1). Catalysed by L-asparaginase: Npun_R4339; L-asparaginase / beta-aspartyl-peptidase: Npun_F0225, Npun_R0909.
  Sulfate <=> Adenylyl sulfate. ATP + Sulfate <=> Diphosphate + Adenylyl sulfate (R00529, EC 2.7.7.4). Catalysed by sulfate adenylyltransferase: Npun_F5448.
  L-Asparagine <=> L-Aspartate. ATP + L-Aspartate + L-Glutamine + H2O <=> AMP + Diphosphate + L-Asparagine + L-Glutamate (R00578, EC 6.3.5.4). Catalysed by asparagine synthase (glutamine-hydrolysing): Npun_F1373, Npun_R1853, Npun_R1857.
  (S)-Lactate <=> Pyruvate. (S)-Lactate + NAD+ <=> Pyruvate + NADH + H+ (R00703, EC 1.1.1.27). Catalysed by L-lactate dehydrogenase: Npun_R1983.
  Ethanol <=> Acetaldehyde. Ethanol + NADP+ <=> Acetaldehyde + NADPH + H+ (R00746, EC 1.1.1.2). Catalysed by alcohol dehydrogenase (NADP+): Npun_R0575.
  Ethanol <=> Acetaldehyde. Ethanol + NAD+ <=> Acetaldehyde + NADH + H+ (R00754, EC 1.1.1.1). Catalysed by S-(hydroxymethyl)glutathione dehydrogenase / alcohol dehydrogenase: Npun_R1946; acetaldehyde dehydrogenase / alcohol dehydrogenase: Npun_F2137.
  5-Phosphoribosylamine <=> 5-Phospho-alpha-D-ribose 1-diphosphate. 5-Phosphoribosylamine + Diphosphate + L-Glutamate <=> L-Glutamine + 5-Phospho-alpha-D-ribose 1-diphosphate + H2O (R01072, EC 2.4.2.14). Catalysed by amidophosphoribosyltransferase: Npun_F0881.
  L-Leucine <=> 4-Methyl-2-oxopentanoate. L-Leucine + H2O + NAD+ <=> 4-Methyl-2-oxopentanoate + Ammonia + NADH + H+ (R01088, EC 1.4.1.9). Catalysed by leucine dehydrogenase: Npun_R1275.
  beta-D-Glucose <=> beta-D-Glucose 6-phosphate. ATP + beta-D-Glucose <=> ADP + beta-D-Glucose 6-phosphate (R01600, EC 2.7.1.2). Catalysed by glucokinase: Npun_R5075; glucokinase: Npun_R0329, Npun_R0668.
  beta-D-Glucose <=> beta-D-Glucose 6-phosphate. Polyphosphate + beta-D-Glucose <=> Polyphosphate + beta-D-Glucose 6-phosphate (R02187, EC 2.7.1.63). Catalysed by polyphosphate glucokinase: Npun_R1878.
  alpha-D-Glucose <=> alpha-D-Glucose 6-phosphate. ATP + alpha-D-Glucose <=> ADP + alpha-D-Glucose 6-phosphate (R01786, EC 2.7.1.2). Catalysed by glucokinase: Npun_R5075; glucokinase: Npun_R0329, Npun_R0668.
  alpha-D-Glucose <=> alpha-D-Glucose 6-phosphate. Polyphosphate + alpha-D-Glucose <=> Polyphosphate + alpha-D-Glucose 6-phosphate (R02189, EC 2.7.1.63). Catalysed by polyphosphate glucokinase: Npun_R1878.
  N-Acetylornithine <=> N-Acetyl-L-glutamate 5-semialdehyde. N-Acetylornithine + 2-Oxoglutarate <=> N-Acetyl-L-glutamate 5-semialdehyde + L-Glutamate (R02283, EC 2.6.1.11). Catalysed by acetylornithine/N-succinyldiaminopimelate aminotransferase: Npun_R4958.
  Bilirubin <=> Biliverdin. Bilirubin + NAD+ <=> Biliverdin + NADH + H+ (R02391, EC 1.3.1.24). Catalysed by biliverdin reductase: Npun_R3726.
  Bilirubin <=> Biliverdin. Bilirubin + NADP+ <=> Biliverdin + NADPH + H+ (R02393, EC 1.3.1.24). Catalysed by biliverdin reductase: Npun_R3726.
  5-Phosphoribosylamine <=> 5'-Phosphoribosylglycinamide. ATP + 5-Phosphoribosylamine + Glycine <=> ADP + Orthophosphate + 5'-Phosphoribosylglycinamide (R04144, EC 6.3.4.13). Catalysed by phosphoribosylamine---glycine ligase: Npun_F2438.
  5'-Phosphoribosylglycinamide <=> 5'-Phosphoribosyl-N-formylglycinamide. 10-Formyltetrahydrofolate + 5'-Phosphoribosylglycinamide <=> Tetrahydrofolate + 5'-Phosphoribosyl-N-formylglycinamide (R04325, EC 2.1.2.2). Catalysed by phosphoribosylglycinamide formyltransferase 1: Npun_F3274.
  5'-Phosphoribosyl-N-formylglycinamide <=> 2-(Formamido)-N1-(5'-phosphoribosyl)acetamidine. ATP + 5'-Phosphoribosyl-N-formylglycinamide + L-Glutamine + H2O <=> ADP + Orthophosphate + 2-(Formamido)-N1-(5'-phosphoribosyl)acetamidine + L-Glutamate (R04463, EC 6.3.5.3). Catalysed by phosphoribosylformylglycinamidine synthase subunit PurS: Npun_F6582; phosphoribosylformylglycinamidine synthase subunit PurQ / glutaminase: Npun_F6583; phosphoribosylformylglycinamidine synthase subunit PurL: Npun_F0880.
  2-(Formamido)-N1-(5'-phosphoribosyl)acetamidine <=> Aminoimidazole ribotide. ATP + 2-(Formamido)-N1-(5'-phosphoribosyl)acetamidine <=> ADP + Orthophosphate + Aminoimidazole ribotide (R04208, EC 6.3.3.1). Catalysed by phosphoribosylformylglycinamidine cyclo-ligase: Npun_R6489.
  Aminoimidazole ribotide <=> 5-Carboxyamino-1-(5-phospho-D-ribosyl)imidazole. ATP + Aminoimidazole ribotide + HCO3- <=> ADP + Orthophosphate + 5-Carboxyamino-1-(5-phospho-D-ribosyl)imidazole (R07404, EC 6.3.4.18). Catalysed by 5-(carboxyamino)imidazole ribonucleotide synthase: Npun_R4072.
  5-Carboxyamino-1-(5-phospho-D-ribosyl)imidazole <=> 1-(5-Phospho-D-ribosyl)-5-amino-4-imidazolecarboxylate (R07405, EC 5.4.99.18). Catalysed by 5-(carboxyamino)imidazole ribonucleotide mutase: Npun_R5266.
  1-(5-Phospho-D-ribosyl)-5-amino-4-imidazolecarboxylate <=> 1-(5'-Phosphoribosyl)-5-amino-4-(N-succinocarboxamide)-imidazole. ATP + 1-(5-Phospho-D-ribosyl)-5-amino-4-imidazolecarboxylate + L-Aspartate <=> ADP + Orthophosphate + 1-(5'-Phosphoribosyl)-5-amino-4-(N-succinocarboxamide)-imidazole (R04591, EC 6.3.2.6). Catalysed by phosphoribosylaminoimidazole-succinocarboxamide synthase: Npun_F2927.
  1-(5'-Phosphoribosyl)-5-amino-4-(N-succinocarboxamide)-imidazole <=> 1-(5'-Phosphoribosyl)-5-amino-4-imidazolecarboxamide. 1-(5'-Phosphoribosyl)-5-amino-4-(N-succinocarboxamide)-imidazole <=> Fumarate + 1-(5'-Phosphoribosyl)-5-amino-4-imidazolecarboxamide (R04559, EC 4.3.2.2). Catalysed by adenylosuccinate lyase: Npun_R2512.
  1-(5'-Phosphoribosyl)-5-amino-4-imidazolecarboxamide <=> 1-(5'-Phosphoribosyl)-5-formamido-4-imidazolecarboxamide. 10-Formyltetrahydrofolate + 1-(5'-Phosphoribosyl)-5-amino-4-imidazolecarboxamide <=> Tetrahydrofolate + 1-(5'-Phosphoribosyl)-5-formamido-4-imidazolecarboxamide (R04560, EC 2.1.2.3). Catalysed by phosphoribosylaminoimidazolecarboxamide formyltransferase / IMP cyclohydrolase: Npun_R6316.
  5'-Phosphoribosylglycinamide <=> 5'-Phosphoribosyl-N-formylglycinamide. Formate + ATP + 5'-Phosphoribosylglycinamide <=> ADP + Orthophosphate + 5'-Phosphoribosyl-N-formylglycinamide (R06974, EC 6.3.1.21). Catalysed by phosphoribosylglycinamide formyltransferase 2: Npun_F2808.
  Chlorophyllide <=> Protochlorophyllide. Chlorophyllide + NADP+ <=> Protochlorophyllide + NADPH + H+ (R03845, EC 1.3.1.33). Catalysed by protochlorophyllide reductase: Npun_R2763.
  Chlorophyllide <=> Protochlorophyllide. Chlorophyllide + Oxidized ferredoxin + 2 ADP + 2 Orthophosphate <=> Protochlorophyllide + Reduced ferredoxin + 2 ATP + 2 H2O (R06282, EC 1.3.7.7). Catalysed by light-independent protochlorophyllide reductase subunit L: Npun_R4422; light-independent protochlorophyllide reductase subunit N: Npun_R4420; light-independent protochlorophyllide reductase subunit B: Npun_R4932.
  Chlorophyllide <=> Chlorophyll a. Chlorophyllide + Phytyl diphosphate <=> Chlorophyll a + Diphosphate (R06284, EC 2.5.1.62). Catalysed by chlorophyll/bacteriochlorophyll a synthase: Npun_R4525.
  Chlorophyllide b <=> Chlorophyll b. Chlorophyllide b + Phytyl diphosphate <=> Chlorophyll b + Diphosphate (R09067, EC 2.5.1.62). Catalysed by chlorophyll/bacteriochlorophyll a synthase: Npun_R4525.
  Bacteriochlorophyllide a <=> Geranylgeranyl bacteriochlorophyllide a. Geranylgeranyl diphosphate + Bacteriochlorophyllide a <=> Geranylgeranyl bacteriochlorophyllide a + Diphosphate (R11514, EC 2.5.1.133). Catalysed by chlorophyll/bacteriochlorophyll a synthase: Npun_R4525.
  Divinyl chlorophyllide a <=> Divinylprotochlorophyllide. Divinyl chlorophyllide a + NADP+ <=> Divinylprotochlorophyllide + NADPH + H+ (R06286, EC 1.3.1.33). Catalysed by protochlorophyllide reductase: Npun_R2763.
  Diplopterol <=> Squalene. Squalene + H2O <=> Diplopterol (R07323, EC 4.2.1.129). Catalysed by squalene-hopene/tetraprenyl-beta-curcumene cyclase: Npun_R6245.
  Bacteriochlorophyll a <=> Geranylgeranyl bacteriochlorophyllide a. Bacteriochlorophyll a + 3 NADP+ <=> Geranylgeranyl bacteriochlorophyllide a + 3 NADPH + 3 H+ (R11226, EC 1.3.1.111). Catalysed by geranylgeranyl diphosphate/geranylgeranyl-bacteriochlorophyllide a reductase: Npun_F3720.
  UDP-glucose <=> D-Glucose 1-phosphate. UTP + D-Glucose 1-phosphate <=> Diphosphate + UDP-glucose (R00289, EC 2.7.7.9). Catalysed by UTP--glucose-1-phosphate uridylyltransferase: Npun_F1146.
  D-Fructose <=> D-Fructose 6-phosphate. ATP + D-Fructose <=> ADP + D-Fructose 6-phosphate (R00760, EC 2.7.1.4). Catalysed by fructokinase: Npun_R4240.
  UDP-glucose <=> Sucrose 6'-phosphate. UDP-glucose + D-Fructose 6-phosphate <=> UDP + Sucrose 6'-phosphate (R00766, EC 2.4.1.14). Catalysed by sucrose-phosphate synthase: Npun_F4709.
  Sucrose 6'-phosphate <=> Sucrose. Sucrose 6'-phosphate + H2O <=> Sucrose + Orthophosphate (R00805, EC 3.1.3.24). Catalysed by sucrose-6-phosphatase: Npun_F3066, Npun_R3569.
  Sucrose <=> D-Fructose. Sucrose + H2O <=> D-Fructose + D-Glucose (R00801, EC 3.2.1.20). Catalysed by alpha-glucosidase: Npun_R2454.
  Sucrose <=> UDP-glucose. UDP-glucose + D-Fructose <=> UDP + Sucrose (R00806, EC 2.4.1.13). Catalysed by sucrose synthase: Npun_F1876, Npun_F4951.
  Links UDP-glucose and UDP-6-sulfoquinovose. UDP-glucose + Sulfite <=> UDP-6-sulfoquinovose + H2O (R05775, EC 3.13.1.1). Catalysed by UDP-sulfoquinovose synthase: Npun_F2923.
  Prephytoene diphosphate <=> all-trans-Phytoene + Diphosphate (R07270, EC 2.5.1.32). Catalysed by 15-cis-phytoene synthase: Npun_R2771.
  Enzyme N6-(dihydrolipoyl)lysine + NAD+ <=> Enzyme N6-(lipoyl)lysine + NADH + H+ (R07618, EC 1.8.1.4). Catalysed by dihydrolipoyl dehydrogenase: Npun_R4179.

Other genes on the map
  Npun_F0098: fatty acid/phospholipid synthesis protein PlsX [K03621; EC 2.3.1.274]

Modules complete in this genome
  Lysine biosynthesis, DAP aminotransferase pathway, aspartate => lysine (M00527)
  Cysteine biosynthesis, serine => cysteine (M00021)
  Tryptophan biosynthesis, chorismate => tryptophan (M00023)
  C10-C20 isoprenoid biosynthesis, bacteria (M00364)
  Threonine biosynthesis, aspartate => homoserine => threonine (M00018)
  Heme biosynthesis, plants and bacteria, glutamate => heme (M00121)
  C5 isoprenoid biosynthesis, non-mevalonate pathway (M00096)
  Lycopene biosynthesis, geranylgeranyl-PP => lycopene (M00097)
  Trehalose biosynthesis, D-glucose-1P => trehalose (M00565)
  Leucine biosynthesis, 2-oxoisovalerate => 2-oxoisocaproate (M00432)
  dTDP-L-Rha biosynthesis, Glc-1P => dTDP-L-Rha (M00793)
  Phylloquinone biosynthesis, chorismate (+ phytyl-PP) => phylloquinol (M00932)
  Ornithine-ammonia cycle (M00978)
  Zeaxanthin biosynthesis, lycopene => beta-carotene => zeaxanthin (M01045)
